akk_GCF_000020225.1 (Zhangjyfree/fast-mic-manuscript): L-phenylalanine degradation VI (Stickland reaction)
Organism: an organism or community that the file does not name
18 reactions and 4 genes.

1. Phenyllactate:NAD+ oxidoreductase, EC 1.1.1.110
   NAD + PLCT <=> H+ + NADH + Phenylpyruvate  (cytosol)
   Genes: NC_010655_1_776

2. L-Phenylalanine:2-oxoglutarate aminotransferase, EC 2.6.1.1, 2.6.1.57, 2.6.1.27
   2-Oxoglutarate + L-Phenylalanine <=> L-Glutamate + Phenylpyruvate  (cytosol)
   Genes: NC_010655_1_1592 or NC_010655_1_1781 or NC_010655_1_2148

3. L-Aspartate:2-oxoglutarate aminotransferase, EC 2.6.1.1, 2.6.1.57, 2.6.1.27
   2-Oxoglutarate + L-Aspartate <=> Oxaloacetate + L-Glutamate  (cytosol)
   Genes: NC_010655_1_1592 or NC_010655_1_1781 or NC_010655_1_2148

4. L-Tryptophan:2-oxoglutarate aminotransferase, EC 2.6.1.1, 2.6.1.57, 2.6.1.27
   2-Oxoglutarate + L-Tryptophan <=> L-Glutamate + Indolepyruvate  (cytosol)
   Genes: NC_010655_1_1592 or NC_010655_1_1781 or NC_010655_1_2148

5. L-Tyrosine:2-oxoglutarate aminotransferase, EC 2.6.1.1, 2.6.1.57, 2.6.1.27
   2-Oxoglutarate + L-Tyrosine <=> L-Glutamate + p-hydroxyphenylpyruvate  (cytosol)
   Genes: NC_010655_1_1592 or NC_010655_1_1781 or NC_010655_1_2148

6. L-Cysteine:2-oxoglutarate aminotransferase, EC 2.6.1.1, 2.6.1.57, 2.6.1.27
   2-Oxoglutarate + L-Cysteine <=> L-Glutamate + Mercaptopyruvate  (cytosol)
   Genes: NC_010655_1_1592 or NC_010655_1_1781 or NC_010655_1_2148

7. L-Cysteate:2-oxoglutarate aminotransferase, EC 2.6.1.1, 2.6.1.57, 2.6.1.27
   2-Oxoglutarate + L-Cysteate <=> L-Glutamate + 3-Sulfopyruvate  (cytosol)
   Genes: NC_010655_1_1592 or NC_010655_1_1781 or NC_010655_1_2148

8. 3-Sulfino-L-alanine:2-oxoglutarate aminotransferase, EC 2.6.1.1, 2.6.1.57, 2.6.1.27
   2-Oxoglutarate + 3-Sulfinoalanine <=> L-Glutamate + 3-Sulfinopyruvate  (cytosol)
   Genes: NC_010655_1_1592 or NC_010655_1_1781 or NC_010655_1_2148

9. 5-Hydroxy-L-tryptophan:2-oxoglutarate aminotransferase, EC 2.6.1.1, 2.6.1.57, 2.6.1.27
   2-Oxoglutarate + 5-Hydroxy-L-tryptophan <=> L-Glutamate + 5-Hydroxyindolepyruvate  (cytosol)
   Genes: NC_010655_1_1592 or NC_010655_1_1781 or NC_010655_1_2148

10. 2-keto-4-methylthiobutyrate transamination, EC 2.6.1.1, 2.6.1.57, 2.6.1.27
   L-Glutamate + 4-methylthio 2-oxobutyrate <=> L-Methionine + 2-Oxoglutarate  (cytosol)
   Genes: NC_010655_1_1592 or NC_010655_1_1781 or NC_010655_1_2148

11. L-erythro-4-Hydroxyglutamate:2-oxoglutarate aminotransferase, EC 2.6.1.1, 2.6.1.57, 2.6.1.27
   2-Oxoglutarate + (2S,4R)-2-amino-4-hydroxypentanedioate <=> L-Glutamate + (2R)-2-hydroxy-4-oxopentanedioate  (cytosol)
   Genes: NC_010655_1_1592 or NC_010655_1_1781 or NC_010655_1_2148

12. 4-hydroxyphenyllactate:NAD+ oxidoreductase, EC 1.1.1.110
   NAD + HPL <=> H+ + NADH + p-hydroxyphenylpyruvate  (cytosol)
   Genes: NC_010655_1_776

13. (R)-3-(4-hydroxyphenyl)lactate:NAD+ 2-oxidoreductase, EC 1.1.1.110
   NAD + (R)-3-(4-Hydroxyphenyl)lactate <=> H+ + NADH + p-hydroxyphenylpyruvate  (cytosol)
   Genes: NC_010655_1_776

14. 4-Hydroxyphenyllactate:NADP+ oxidoreductase, EC 1.1.1.110
   NADP + HPL <=> H+ + NADPH + p-hydroxyphenylpyruvate  (cytosol)
   Genes: NC_010655_1_776

15. (R)-3-(4-hydroxyphenyl)lactate:NADP+ 2-oxidoreductase, EC 1.1.1.110
   NADP + (R)-3-(4-Hydroxyphenyl)lactate <=> H+ + NADPH + p-hydroxyphenylpyruvate  (cytosol)
   Genes: NC_010655_1_776

16. Indolelactate:NAD+ oxidoreductase, EC 1.1.1.110
   NAD + Indolelactate <=> H+ + NADH + Indolepyruvate  (cytosol)
   Genes: NC_010655_1_776

17. L-arogenate:2-oxoglutarate aminotransferase, EC 2.6.1.1, 2.6.1.57, 2.6.1.27
   Oxaloacetate + Pretyrosine <=> L-Aspartate + Prephenate  (cytosol)
   Genes: NC_010655_1_1592 or NC_010655_1_1781 or NC_010655_1_2148

18. Phenyllactate:NADP+ oxidoreductase, EC 1.1.1.110
   NADP + PLCT <=> H+ + NADPH + Phenylpyruvate  (cytosol)
   Genes: NC_010655_1_776